One subsystem of filtered-Reactions.tbl (DriesClose/Validation-PaRMMoSaHN), a genome-scale metabolic model of an organism or community that the file does not name: 19 reactions and 7 genes.

1. 2-phospho-D-glycerate hydro-lyase (phosphoenolpyruvate-forming), EC 4.2.1.11
   2-Phospho-D-glycerate <-> H2O + Phosphoenolpyruvate  (cytosol)
   Genes: KDHFCO_01500 or KDHFCO_01505 or KDHFCO_03280

2. ATP:pyruvate 2-O-phosphotransferase, EC 2.7.1.40
   H+ + ADP + Phosphoenolpyruvate -> Pyruvate + ATP  (cytosol)
   Genes: KDHFCO_05865

3. GTP:pyruvate 2-O-phosphotransferase, EC 2.7.1.40
   H+ + Phosphoenolpyruvate + GDP -> Pyruvate + GTP  (cytosol)
   Genes: KDHFCO_05865

4. CTP:pyruvate 2-O-phosphotransferase, EC 2.7.1.40
   H+ + Phosphoenolpyruvate + CDP -> Pyruvate + CTP  (cytosol)
   Genes: KDHFCO_05865

5. UTP:pyruvate 2-O-phosphotransferase, EC 2.7.1.40
   H+ + UDP + Phosphoenolpyruvate -> Pyruvate + UTP  (cytosol)
   Genes: KDHFCO_05865

6. ITP:pyruvate 2-O-phosphotransferase, EC 2.7.1.40
   H+ + Phosphoenolpyruvate + IDP -> Pyruvate + ITP  (cytosol)
   Genes: KDHFCO_05865

7. dATP:pyruvate 2-O-phosphotransferase, EC 2.7.1.40
   H+ + Phosphoenolpyruvate + dADP -> Pyruvate + dATP  (cytosol)
   Genes: KDHFCO_05865

8. dGTP:pyruvate 2-O-phosphotransferase, EC 2.7.1.40
   H+ + Phosphoenolpyruvate + dGDP -> Pyruvate + dGTP  (cytosol)
   Genes: KDHFCO_05865

9. NTP:pyruvate O2-phosphotransferase, EC 2.7.1.40
   H+ + Phosphoenolpyruvate + NDP -> Pyruvate + NTP  (cytosol)
   Genes: KDHFCO_05865

10. D-glucose-6-phosphate aldose-ketose-isomerase, EC 5.3.1.9
   D-glucose-6-phosphate <-> D-fructose-6-phosphate  (cytosol)
   Genes: KDHFCO_12730

11. beta-D-Glucose 6-phosphate ketol-isomerase, EC 5.3.1.9
   beta-D-Glucose 6-phosphate <-> D-fructose-6-phosphate  (cytosol)
   Genes: KDHFCO_12730

12. D-fructose-1,6-bisphosphate D-glyceraldehyde-3-phosphate-lyase (glycerone-phosphate-forming), EC 4.1.2.13, 4.1.2.7
   D-fructose-1,6-bisphosphate <-> Glycerone-phosphate + Glyceraldehyde3-phosphate  (cytosol)
   Genes: KDHFCO_11230

13. D-glyceraldehyde-3-phosphate aldose-ketose-isomerase, EC 5.3.1.1
   Glyceraldehyde3-phosphate <-> Glycerone-phosphate  (cytosol)
   Genes: KDHFCO_07435

14. Sedoheptulose 1,7-bisphosphate D-glyceraldehyde-3-phosphate-lyase, EC 4.1.2.13, 4.1.2.7
   Sedoheptulose 1,7-bisphosphate <-> Glycerone-phosphate + D-Erythrose4-phosphate  (cytosol)
   Genes: KDHFCO_11230

15. D-Fructose 1-phosphate D-glyceraldehyde-3-phosphate-lyase, EC 4.1.2.13, 4.1.2.7
   D-fructose-1-phosphate <-> Glycerone-phosphate + D-Glyceraldehyde  (cytosol)
   Genes: KDHFCO_11230

16. beta-D-fructose-1,6-bisphosphate D-glyceraldehyde-3-phosphate-lyase (glycerone-phosphate-forming), EC 4.1.2.13, 4.1.2.7
   1,6-di-O-phosphonato-beta-D-fructofuranose <-> Glycerone-phosphate + Glyceraldehyde3-phosphate  (cytosol)
   Genes: KDHFCO_11230

17. alpha-D-Glucose 6-phosphate ketol-isomerase, EC 5.3.1.9
   D-glucose-6-phosphate <-> beta-D-Glucose 6-phosphate  (cytosol)
   Genes: KDHFCO_12730

18. 3-Phospho-D-erythronate hydro-lyase, EC 4.2.1.11
   3-Phospho-D-erythronate <-> H2O + Phosphoenol-4-deoxy-3-tetrulosonate  (cytosol)
   Genes: KDHFCO_01500 or KDHFCO_01505 or KDHFCO_03280

19. alpha-D-Glucose 6-phosphate ketol-isomerase, EC 5.3.1.9
   6-O-phosphonato-alpha-D-glucopyranose <-> 6-O-phosphonato-beta-D-fructofuranose  (cytosol)
   Genes: KDHFCO_12730

Genes: KDHFCO_05865, KDHFCO_01500, KDHFCO_01505, KDHFCO_03280, KDHFCO_12730, KDHFCO_07435, KDHFCO_11230

Subsystem: glycolysis V (Pyrococcus)